NAD and NADP cofactor biosynthesis global in [Mannheimia] succiniciproducens MBEL55E
Subsystem of Mannheimia_succiniciproducens_MBEL55E_SEED_model (yw595/SEED), a genome-scale metabolic model of [Mannheimia] succiniciproducens MBEL55E. It holds 5 reactions and 4 genes.

1. Nicotinate D-ribonucleotide:pyrophosphate phosphoribosyltransferase, EC 2.4.2.11
   PPi + Nicotinate ribonucleotide ⇌ H+ + PRPP + Niacin  (cytosol)
   Genes: peg.1776

2. ADPribose ribophosphohydrolase, EC 3.6.1.13
   H2O + ADPribose → AMP + ribose-5-phosphate  (cytosol)
   Genes: peg.1589

3. ATP:N-ribosylnicotinamide 5'-phosphotransferase, EC 2.7.1.22
   ATP + N-Ribosylnicotinamide ⇌ ADP + Nicotinamide ribonucleotide  (cytosol)
   Genes: peg.164

4. ATP:nicotinamide-nucleotide adenylyltransferase, EC 2.7.7.18
   ATP + Nicotinamide ribonucleotide ⇌ NAD + PPi  (cytosol)
   Genes: peg.164

5. ATP:NAD+ 2'-phosphotransferase, EC 2.7.1.23
   ATP + NAD ⇌ NADP + ADP  (cytosol)
   Genes: peg.699